Starch and sucrose metabolism in Bacteroides sp. 2_1_33B
Subsystem of AGORA 1.03 Bacteroides sp. 2_1_33B, a genome-scale metabolic model of Bacteroides sp. 2_1_33B. It holds 22 reactions and 17 genes.

- cellobiose + H2O -> 2 D-glucose in the cytosol. 1,4-beta-D-Glucan glucohydrolase (EC 3.2.1.21, 3.2.1.74), encoded by 469589.3.peg.1469 or 469589.3.peg.3010 or (469589.3.peg.930 and 469589.3.peg.931).
- H2O + alpha-Methyl-D-glucoside <-> D-glucose + methanol in the cytosol. beta-glucosidase (methyl-alpha-D-glucoside), encoded by 469589.3.peg.1469 or 469589.3.peg.3010 or (469589.3.peg.930 and 469589.3.peg.931).
- H2O + beta-Methylglucoside <-> D-glucose + methanol in the cytosol. beta-glucosidase, encoded by 469589.3.peg.1469 or 469589.3.peg.3010 or (469589.3.peg.930 and 469589.3.peg.931).
- cellobiose + H2O <-> 2 beta D-glucose in the cytosol. 1,4-beta-D-Glucan glucohydrolase, reversible, encoded by 469589.3.peg.1469 or (469589.3.peg.1521 and 469589.3.peg.1522) or 469589.3.peg.2 or 469589.3.peg.3010 or (469589.3.peg.930 and 469589.3.peg.931).
- Dextrin + 5 H2O -> 6 D-glucose in the cytosol. Maltodextrin glucosidase (dextrin), encoded by 469589.3.peg.621.
- H2O + Sucrose 6-phosphate -> D-Fructose + D-Glucose 6-phosphate in the cytosol. beta-fructofuranosidase (EC 3.2.1.26), encoded by 469589.3.peg.2023.
- D-Glucose 6-phosphate + UDPglucose -> H+ + alpha,alpha-Trehalose 6-phosphate + UDP in the cytosol. alpha,alpha-trehalose-phosphate synthase (UDP-forming) (EC 2.4.1.15), encoded by 469589.3.peg.1297.
- H2O + alpha,alpha-Trehalose 6-phosphate -> phosphate + Trehalose in the cytosol. trehalose-phosphatase (EC 3.1.3.12), encoded by 469589.3.peg.1297.
- H2O + Trehalose -> 2 D-glucose in the cytosol. Alpha, Alpha-Trehalase (EC 3.2.1.28), encoded by 469589.3.peg.2213.
- Glycogen + H+ + phosphate <-> D-Glucose 1-phosphate + glycogen(n-1) in the cytosol. Glycogen phosphorylase, encoded by 469589.3.peg.2576.
- H2O + Isomaltose, Brachiose -> 2 D-glucose in the cytosol. Isomaltose 6-alpha-D-glucanohydrolase, encoded by 469589.3.peg.621.
- Maltose + maltotriose -> D-glucose + Maltotetraose in the cytosol. Amylomaltase (maltotriose) (EC 2.4.1.25), encoded by 469589.3.peg.3899.
- Maltose + Maltotetraose -> D-glucose + maltopentaose in the cytosol. Amylomaltase (maltotetraose) (EC 2.4.1.25), encoded by 469589.3.peg.3899.
- Maltose + maltopentaose -> D-glucose + Maltohexaose in the cytosol. Amylomaltase (maltopentaose) (EC 2.4.1.25), encoded by 469589.3.peg.3899.
- Maltose + Maltohexaose -> D-glucose + maltoheptaose in the cytosol. Amylomaltase (maltohexaose) (EC 2.4.1.25), encoded by 469589.3.peg.3899.
- H2O + maltoheptaose -> D-glucose + Maltohexaose in the cytosol. Maltodextrin glucosidase (maltoheptaose) (EC 3.2.1.20), encoded by 469589.3.peg.621.
- H2O + Maltohexaose -> D-glucose + maltopentaose in the cytosol. Maltodextrin glucosidase (maltohexaose) (EC 3.2.1.20), encoded by 469589.3.peg.621.
- H2O + maltopentaose -> D-glucose + Maltotetraose in the cytosol. Maltodextrin glucosidase (maltopentaose) (EC 3.2.1.20, 3.2.1.74), encoded by 469589.3.peg.621.
- H2O + Maltotetraose -> D-glucose + maltotriose in the cytosol. Maltodextrin glucosidase (maltotetraose), encoded by 469589.3.peg.621.
- H2O + maltotriose -> D-glucose + Maltose in the cytosol. Maltodextrin Glucosidase (Maltotriose) (EC 3.2.1.20), encoded by 469589.3.peg.621.
- H2O + Maltose -> 2 D-glucose in the cytosol. Alpha-Glucosidase (EC 3.2.1.20), encoded by 469589.3.peg.1101 or 469589.3.peg.1689 or 469589.3.peg.1874 or 469589.3.peg.621.
- Acetyl-CoA + Maltose <-> Acetyl-maltose + CoA in the cytosol. maltose O-acetyltransferase (EC 2.3.1.79), encoded by 469589.3.peg.1273.

Genes: 469589.3.peg.3899, 469589.3.peg.1469, 469589.3.peg.3010, 469589.3.peg.930, 469589.3.peg.931, 469589.3.peg.1521, 469589.3.peg.1522, 469589.3.peg.2, 469589.3.peg.621, 469589.3.peg.2023, 469589.3.peg.2576, 469589.3.peg.1101, 469589.3.peg.1689, 469589.3.peg.1874, 469589.3.peg.1273, 469589.3.peg.1297, 469589.3.peg.2213